Organism: Saccharomyces cerevisiae S288C
Source: YMDB

Reactions of these enzymes among the pathway's metabolites
1. PA(10:0/15:0) + Hydrogen Ion + Cytidine triphosphate => Pyrophosphate + CDP-DG(10:0/15:0); enzyme: Phosphatidate cytidylyltransferase (CDS1), Phosphatidate cytidylyltransferase, mitochondrial (TAM41)
2. CDP-DG(10:0/15:0) + Glycerol 3-phosphate => PGP(16:0/16:0) + Hydrogen Ion + Cytidine monophosphate; enzyme: CDP-diacylglycerol--glycerol-3-phosphate 3-phosphatidyltransferase (PGS1)
3. PGP(16:0/16:0) + water => phosphate + PG(16:0/16:0); enzyme: Phosphatidylglycerophosphatase GEP4, mitochondrial (GEP4)
4. PG(16:0/16:0) + CDP-DG(16:1(11Z)/29:0) => Cytidine monophosphate + Hydrogen Ion + CL(10:0/15:0/16:1(11Z)/29:0); enzyme: Cardiolipin synthase (CRD1)
5. CL(10:0/15:0/16:1(11Z)/29:0) => 1-MLCL(0:0/16:0/16:0/16:0); enzyme: Cld1p (N1P9W4)
6. 2-MLCL(16:0/16:0/16:0/0:0) => CL(10:0/15:0/16:1(11Z)/29:0); enzyme: Taz1p (N1NWI7)

Proteins
Probable 1-acyl-sn-glycerol-3-phosphate acyltransferase (SLC1, YDL052C, P33333); Glycerol-3-phosphate O-acyltransferase 1 (GPT1, YBL011W, P32784); Glycerol-3-phosphate O-acyltransferase 2 (GPT2, YKR067W, P36148); Lysophospholipid acyltransferase (ALE1, YOR175C, Q08548); CDP-diacylglycerol--glycerol-3-phosphate 3-phosphatidyltransferase (PGS1, YCL004W, P25578); Phosphatidate cytidylyltransferase (CDS1, YBR029C, P38221); Cardiolipin synthase (CRD1, YDL142C, Q07560); Lipase 5 (TGL5, YOR081C, Q12043); Lipase 4 (TGL4, YKR089C, P36165); Phosphatidylglycerophosphatase GEP4, mitochondrial (GEP4, YHR100C, P38812); Taz1p (N1NWI7); Cld1p (N1P9W4); Mitochondrial distribution and morphology protein 35 (MDM35, YKL053C-A, O60200); Mitochondrial distribution and morphology protein 10 (MDM10, YAL010C, P18409); Maintenance of mitochondrial morphology protein 1 (MMM1, YLL006W, P41800); Mitochondrial distribution and morphology protein 34 (MDM34, YGL219C, P53083); Phosphatidate cytidylyltransferase, mitochondrial (TAM41, YGR046W, P53230); Protein UPS1, mitochondrial (UPS1, YLR193C, Q05776); Lysophosphatidic acid:oleoyl-CoA acyltransferase 1 (LOA1, YPR139C, Q06508); Mitochondrial distribution and morphology protein 12 (MDM12, YOL009C, Q92328)

Metabolites
Coenzyme A; Glycerol 3-phosphate; Pyrophosphate; LPA(16:0/0:0); Cytidine triphosphate; Palmityl-CoA; Dihydroxyacetone phosphate; Cytidine monophosphate; NADPH; NADP; hexadec-2-enoyl-CoA; palmitoyl-CoA; hydron; water; phosphate; PA(16:0/16:1(9Z)); CL(10:0/15:0/16:1(11Z)/29:0); 1-MLCL(0:0/16:0/16:0/16:0); 2-MLCL(16:0/16:0/16:0/0:0); CDP-DG(10:0/15:0); CDP-DG(16:1(11Z)/29:0); PA(10:0/15:0); PGP(16:0/16:0); PG(16:0/16:0); Glycerone phosphate

Pathway: Cardiolipin Biosynthesis CL(10:0/15:0/16:1(11Z)/29:0) (PW004819)